# Fatty acid degradation - Corynebacterium ulcerans 210932
KEGG pathway cun00071
Organism: Corynebacterium ulcerans 210932 (Prokaryotes > Bacteria > Actinomycetota > Corynebacterium)
Genes are placed on KEGG's reference pathway by orthology. The organism may not use every step.
Class: Metabolism > Lipid metabolism

Reactions:
Hexadecanoic acid <=> Palmitoyl-CoA. ATP + Hexadecanoic acid + CoA <=> AMP + Palmitoyl-CoA + Diphosphate (R01280, EC 6.2.1.3). Catalysed by long-chain-fatty-acid---CoA ligase: fad15 (Cul210932_1710), lcfA1 (Cul210932_0315).
Primary alcohol <=> Aldehyde. Primary alcohol + NAD+ <=> Aldehyde + NADH + H+ (R00623, EC 1.1.1.1). Catalysed by alcohol dehydrogenase, propanol-preferring: adhA (Cul210932_2102).

Modules complete in this genome:
beta-Oxidation, acyl-CoA synthesis (M00086)
